Phenylalanine, tyrosine and tryptophan biosynthesis in Rickettsia massiliae str. AZT80
Subsystem of Path2Models BMID000000141701, a genome-scale metabolic model of Rickettsia massiliae str. AZT80. It holds 7 reactions and 1 gene.
The model assigns no subsystems; reactions are grouped by the KEGG pathway of their KEGG reaction, so a group may be only a fragment of its pathway. Arrows are two-way because the pipeline did not curate directions.

- 2-oxoglutarate + L-phenylalanine ⇌ keto-phenylpyruvate + L-glutamate in the intracellular. L-Phenylalanine:2-oxoglutarate aminotransferase (EC 2.6.1.1, 2.6.1.24, 2.6.1.42, 2.6.1.5, 2.6.1.57, 2.6.1.58, 2.6.1.60, 2.6.1.7, 2.6.1.9), encoded by RMB_00560.
- 2-oxoglutarate + L-tyrosine zwitterion ⇌ 3-(4-hydroxyphenyl)pyruvate + L-glutamate in the intracellular. L-tyrosine:2-oxoglutarate aminotransferase (EC 2.6.1.1, 2.6.1.5, 2.6.1.57, 2.6.1.9), encoded by RMB_00560.
- H(+) + H2O + dioxygen + L-tyrosine zwitterion ⇌ H(+) + NH4(+) + 3-(4-hydroxyphenyl)pyruvate + hydrogen peroxide in the intracellular. L-Tyrosine:oxygen oxidoreductase (deaminating) (EC 1.4.3.2), encoded by RMB_00560.
- pyruvate + L-tyrosine zwitterion ⇌ 3-(4-hydroxyphenyl)pyruvate + L-alanine zwitterion in the intracellular. L-tyrosine:pyruvate aminotransferase (EC 2.6.1.58), encoded by RMB_00560.
- pyruvate + L-phenylalanine ⇌ keto-phenylpyruvate + L-alanine zwitterion in the intracellular. L-phenylalanine:pyruvate aminotransferase (EC 2.6.1.58), encoded by RMB_00560.
- H2O + NAD(+) + L-phenylalanine ⇌ H(+) + NADH(2-) + NH4(+) + keto-phenylpyruvate in the intracellular. L-phenylalanine:NAD+ oxidoreductase (deaminating) (EC 1.4.1.20, 1.4.1.9), encoded by RMB_00560.
- H2O + dioxygen + L-phenylalanine ⇌ NH4(+) + keto-phenylpyruvate + hydrogen peroxide in the intracellular. L-Phenylalanine:oxygen oxidoreductase (deaminating) (EC 1.4.3.2), encoded by RMB_00560.